A KEGG organism pathway
Organism: Weissella ceti WS74 (Prokaryotes > Bacteria > Bacilli > Weissella)
Derived from the reference map by orthology, which does not show that the pathway is active here.

Reactions:
Pyruvate => (S)-2-Acetolactate. (S)-2-Acetolactate + CO2 <=> 2 Pyruvate (R00226, EC 2.2.1.6). Catalysed by acetolactate synthase I/II/III large subunit: WS74_1086.
2-Oxobutanoate => (S)-2-Aceto-2-hydroxybutanoate. Pyruvate + 2-Oxobutanoate <=> (S)-2-Aceto-2-hydroxybutanoate + CO2 (R08648, EC 2.2.1.6). Catalysed by acetolactate synthase I/II/III large subunit: WS74_1086.
2-Oxoglutarate => Succinyl-CoA. 2-Oxoglutarate + CoA + NAD+ <=> Succinyl-CoA + CO2 + NADH + H+ (R08549, EC 1.2.1.105). Catalysed by dihydrolipoyl dehydrogenase: WS74_0657.
2-Oxoadipate => Glutaryl-CoA. 2-Oxoadipate + CoA + NAD+ <=> Glutaryl-CoA + CO2 + NADH + H+ (R01933, EC 1.2.1.-). Catalysed by dihydrolipoyl dehydrogenase: WS74_0657.
Pyruvate => Acetyl-CoA. Pyruvate + CoA + NAD+ <=> Acetyl-CoA + CO2 + NADH + H+ (R00209, EC 1.2.1.104). Catalysed by pyruvate dehydrogenase E1 component subunit alpha: WS74_0660; pyruvate dehydrogenase E1 component subunit beta: WS74_0659; dihydrolipoyl dehydrogenase: WS74_0657; pyruvate dehydrogenase E2 component (dihydrolipoyllysine-residue acetyltransferase): WS74_0658.
(S)-2-Acetolactate => (R)-Acetoin. (S)-2-Acetolactate <=> (R)-Acetoin + CO2 (R02948, EC 4.1.1.5). Catalysed by acetolactate decarboxylase: WS74_1087.
3-Methyl-2-oxobutanoic acid => 2-Methylpropanoyl-CoA. 3-Methyl-2-oxobutanoic acid + CoA + NAD+ <=> 2-Methylpropanoyl-CoA + CO2 + NADH + H+ (R01210, EC 1.2.1.25). Catalysed by dihydrolipoyl dehydrogenase: WS74_0657.
(S)-3-Methyl-2-oxopentanoic acid => (S)-2-Methylbutanoyl-CoA. (S)-3-Methyl-2-oxopentanoic acid + CoA + NAD+ <=> (S)-2-Methylbutanoyl-CoA + CO2 + NADH + H+ (R03171, EC 1.2.1.25). Catalysed by dihydrolipoyl dehydrogenase: WS74_0657.
4-Methyl-2-oxopentanoate => 3-Methylbutanoyl-CoA. 4-Methyl-2-oxopentanoate + CoA + NAD+ <=> 3-Methylbutanoyl-CoA + CO2 + NADH + H+ (R01651, EC 1.2.1.25). Catalysed by dihydrolipoyl dehydrogenase: WS74_0657.

This pathway is 2-Oxocarboxylic acid metabolism - Weissella ceti WS74.
KEGG pathway wct01210
Class: Pathway map

2-Oxocarboxylic acids, also called 2-oxo acids and alpha-keto acids, are the most elementary set of metabolites that includes pyruvate (2-oxopropanoate), 2-oxobutanoate, oxaloacetate (2-oxosuccinate) and 2-oxoglutarate. This diagram illustrates the architecture of chain extension and modification reaction modules for 2-oxocarboxylic acids. The chain extension module RM001 is a tricarboxylic pathway where acetyl-CoA derived carbon is used to extend the chain length by one. The chain modification modules RM002 (including RM032) and RM033, together with a reductive amination step (RC00006 or RC00036), generate basic and branched-chain amino acids, respectively. The modification module RM030 is used in the biosynthesis of glucosinolates, a class of plant secondary metabolites, for conversion to oxime followed by addition of thio-glucose moiety. Furthermore, the chain extension from 2-oxoadipate to 2-oxosuberate is followed by coenzyme B biosynthesis in methonogenic archaea.

Modules complete in this genome:
Pyruvate oxidation, pyruvate => acetyl-CoA (M00307)
